A KEGG organism pathway
Organism: Bacillus cereus FRI-35 (Prokaryotes > Bacteria > Bacilli > Bacillus)
Genes are placed on KEGG's reference pathway by orthology. The organism may not use every step.

Interactions and regulation (reference wiring, genes placed by orthology):
- Orthophosphate is linked to BCK_12280 [phoR]/BCK_24755 [phoR] (relation type not given).
- BCK_12280 [phoR]/BCK_24755 [phoR] activates BCK_12275 [phoB1] by phosphorylation.
- BCK_12275 [phoB1] induces expression of BCK_13460 [ALP]/BCK_19900 [ALP].
- Potassium cation activates BCK_04420 [kdpD].

Genes:
- BCK_12280: phosphate regulon sensor protein [K07636; EC 2.7.13.3]
- BCK_24755: sensor histidine kinase [K07636; EC 2.7.13.3]
- BCK_12275: DNA-binding response regulator PhoP [K07658]
- BCK_13460: alkaline phosphatase [K01077; EC 3.1.3.1]
- BCK_19900: alkaline phosphatase [K01077; EC 3.1.3.1]
- BCK_04565: phosphate ABC transporter substrate-binding protein [K02040]
- BCK_13810: phosphate ABC transporter substrate-binding protein [K02040]
- BCK_00130: flagellin [K02406]
- BCK_00135: flagellin [K02406]
- BCK_00290: flagellar motor protein MotP [K02556]
- BCK_12665: flagellar motor protein MotA [K02556]
- BCK_04420: sensor histidine kinase KdpD [K07646; EC 2.7.13.3]
- BCK_04435: potassium-transporting ATPase subunit [K01546]
- BCK_04430: potassium-transporting ATPase subunit [K01547; EC 7.2.2.6]
- BCK_04425: potassium-transporting ATPase subunit [K01548]

Name of this pathway: Two-component system - Bacillus cereus FRI-35
KEGG pathway bcer02020
Class: Environmental Information Processing > Signal transduction
